Cardiolipin Biosynthesis CL(a-13:0/i-17:0/a-17:0/18:2(9Z,11Z)) (SMP0046922, PW047828)

Organism: Homo sapiens
Category: Disease

Summary:
Cardiolipin (CL) is an important component of the inner mitochondrial membrane where it constitutes about 20% of the total lipid composition. It is essential for the optimal function of numerous enzymes that are involved in mitochondrial energy metabolism. (Wikipedia) Cardiolipin biosynthesis occurs mainly in the mitochondria, but there also exists an alternative synthesis route for CDP-diacylglycerol that takes place in the endoplasmic reticulum. This second route may supplement this pathway. All membrane-localized enzymes are coloured dark green in the image. First, dihydroxyacetone phosphate (or glycerone phosphate) from glycolysis is used by the cytosolic enzyme glycerol-3-phosphate dehydrogenase [NAD(+)] to synthesize sn-glycerol 3-phosphate. Second, the mitochondrial outer membrane enzyme glycerol-3-phosphate acyltransferase esterifies an acyl-group to the sn-1 position of sn-glycerol 3-phosphate to form 1-acyl-sn-glycerol 3-phosphate (lysophosphatidic acid or LPA). Third, the enzyme 1-acyl-sn-glycerol-3-phosphate acyltransferase converts LPA into phosphatidic acid (PA or 1,2-diacyl-sn-glycerol 3-phosphate) by esterifying an acyl-group to the sn-2 position of the glycerol backbone. PA is then transferred to the inner mitochondrial membrane to continue cardiolipin synthesis. Fourth, magnesium-dependent phosphatidate cytidylyltransferase catalyzes the conversion of PA into CDP-diacylglycerol. Fifth, CDP-diacylglycerol--glycerol-3-phosphate 3-phosphatidyltransferase synthesizes phosphatidylglycerophosphate (PGP). Sixth, phosphatidylglycerophosphatase and protein-tyrosine phosphatase dephosphorylates PGP to form phosphatidylglycerol (PG). Last, cardiolipin synthase catalyzes the synthesis of cardiolipin by transferring a phosphatidyl group from a second CDP-diacylglycerol to PG. It requires a divalent metal cation cofactor. Newly synthesized cardiolipins undergo remodeling, a process carried out by the enzyme tafazzin. A mutated tafazzin gene disrupts this post-synthetic remodeling and causes Barth syndrome (BTHS), an X-linked human disease (PMID: 16973164). BTHS patients seem to lack acyl specificity and consequently, many potential cardiolipin species can exist (PMID: 16226238).

Reactions and transport:
1. NADH + Dihydroxyacetone phosphate + Hydrogen Ion => NAD + Glycerol 3-phosphate; enzyme: Glycerol-3-phosphate dehydrogenase [NAD(+)], cytoplasmic (GPD1)
2. Anteisotridecanoyl-CoA + Glycerol 3-phosphate => Coenzyme A + LPA(a-13:0/0:0); enzyme: Glycerol-3-phosphate acyltransferase 1, mitochondrial (GPAM)
3. Isoheptadecanoyl-CoA + LPA(a-13:0/0:0) => Coenzyme A + PA(a-13:0/i-17:0); enzyme: 1-acyl-sn-glycerol-3-phosphate acyltransferase epsilon (AGPAT5)
4. Cytidine triphosphate + PA(a-13:0/i-17:0) => CDP-DG(a-13:0/i-17:0) + Pyrophosphate; enzyme: Phosphatidate cytidylyltransferase 2 (CDS2); EC 2.7.7.41
5. CDP-DG(a-13:0/i-17:0) + Glycerol 3-phosphate => Cytidine monophosphate + PGP(a-13:0/i-17:0); enzyme: CDP-diacylglycerol--glycerol-3-phosphate 3-phosphatidyltransferase, mitochondrial (PGS1); EC 2.7.8.5
6. Water + PGP(a-13:0/i-17:0) => Phosphate + PG(a-13:0/i-17:0); enzyme: Phosphatidylglycerophosphatase and protein-tyrosine phosphatase 1 (PTPMT1)
7. CDP-DG(a-17:0/18:2(9Z,11Z)) + PG(a-13:0/i-17:0) => CL(a-13:0/i-17:0/a-17:0/18:2(9Z,11Z)) + Cytidine monophosphate; enzyme: Cardiolipin synthase (CRLS1)

Linked pathways:
Glycolysis via Dihydroxyacetone phosphate

Proteins:
Phosphatidate cytidylyltransferase 2 (CDS2, O95674); Cardiolipin synthase (CRLS1, Q9UJA2); CDP-diacylglycerol--glycerol-3-phosphate 3-phosphatidyltransferase, mitochondrial (PGS1, Q32NB8); Glycerol-3-phosphate acyltransferase 1, mitochondrial (GPAM, Q9HCL2); Glycerol-3-phosphate dehydrogenase [NAD(+)], cytoplasmic (GPD1, P21695); Phosphatidylglycerophosphatase and protein-tyrosine phosphatase 1 (PTPMT1, Q8WUK0); 1-acyl-sn-glycerol-3-phosphate acyltransferase epsilon (AGPAT5, Q9NUQ2)

Metabolites:
Anteisotridecanoyl-CoA; CDP-DG(a-13:0/i-17:0); CDP-DG(a-17:0/18:2(9Z,11Z)); CL(a-13:0/i-17:0/a-17:0/18:2(9Z,11Z)); Coenzyme A; Cytidine monophosphate; Cytidine triphosphate; Dihydroxyacetone phosphate; Glycerol 3-phosphate; Hydrogen Ion; Isoheptadecanoyl-CoA; LPA(a-13:0/0:0); NAD; NADH; PA(a-13:0/i-17:0); PG(a-13:0/i-17:0); PGP(a-13:0/i-17:0); Phosphate; Pyrophosphate; Water

References:
PMID 16678169, PMID 21173190, PMID 22409430, PMID 18238778, PMID 16460752, PMID 24549054, PMID 7772607, PMID 14702039, PMID 17974005